Oxidative Phosphorylation in Citrobacter freundii CFNIH1
Subsystem of EMBL GEMs Citrobacter freundii CFNIH1, a genome-scale metabolic model of Citrobacter freundii CFNIH1. It holds 62 reactions and 101 genes.
The model file names no subsystems; reactions are grouped by the subsystem or pathway that their identifiers have in BiGG, VMH, KEGG or MetaCyc, so a group may be only a fragment of its pathway.

reaction | equation | compartment | EC | gene rule | PMID
ATP synthase (four protons for one ATP) (periplasm) | ADP [cytosol] + Phosphate [cytosol] + 4 H+ [periplasm] => ATP [cytosol] + 3 H+ [cytosol] + H2O [cytosol] | several | 3.6.3.14 | (atpE and atpF and atpA and JMV71_RS23515 and WP_006687764.1 and WP_006687765.1 and WP_006687767.1 and WP_006687768.1) or (atpE and atpF and atpA and JMV71_RS23515 and WP_006687764.1 and WP_006687765.1 and WP_006687767.1 and WP_006687768.1 and WP_038635775.1) | -
Cytochrome oxidase bd (ubiquinol-8: 2 protons) | 2 H+ [cytosol] + 0.5 O2 [cytosol] + Ubiquinol-8 [cytosol] => H2O [cytosol] + Ubiquinone-8 [cytosol] + 2 H+ [extracellular space] | several | - | (WP_038637900.1 and WP_038637903.1) or (WP_038638936.1 and WP_038638939.1) | -
Cytochrome oxidase bd (ubiquinol-8: 2 protons) (periplasm) | 2 H+ [cytosol] + 0.5 O2 [cytosol] + Ubiquinol-8 [cytosol] => H2O [cytosol] + Ubiquinone-8 [cytosol] + 2 H+ [periplasm] | several | - | (WP_038637900.1 and WP_038637903.1) or (WP_038638936.1 and WP_038638939.1) or (WP_038640740.1 and WP_038640742.1) | -
Cytochrome oxidase bo3 (ubiquinol-8: 2.5 protons) | 2.5 H+ [cytosol] + 0.5 O2 [cytosol] + Ubiquinol-8 [cytosol] => H2O [cytosol] + Ubiquinone-8 [cytosol] + 2.5 H+ [extracellular space] | several | - | WP_003831006.1 and WP_003831007.1 and WP_038638255.1 and WP_038638258.1 | -
Cytochrome oxidase bo3 (ubiquinol-8: 4 protons) (periplasm) | 4 H+ [cytosol] + 0.5 O2 [cytosol] + Ubiquinol-8 [cytosol] => H2O [cytosol] + Ubiquinone-8 [cytosol] + 4 H+ [periplasm] | several | - | WP_003831006.1 and WP_003831007.1 and WP_038638255.1 and WP_038638258.1 | -
Formate dehydrogenase (quinone-8: 2 protons) | Formate [cytosol] + 3 H+ [cytosol] + Ubiquinone-8 [cytosol] => CO2 [cytosol] + Ubiquinol-8 [cytosol] + 2 H+ [extracellular space] | several | 1.2.2.1 | WP_080700394.1 or (WP_003028691.1 and WP_038635897.1 and WP_038635901.1) or (WP_038640638.1 and WP_038640640.1 and WP_038640642.1) | -
Formate dehydrogenase (quinone-8) (periplasm) | 2 H+ [cytosol] + Ubiquinone-8 [cytosol] + Formate [periplasm] => Ubiquinol-8 [cytosol] + CO2 [periplasm] + H+ [periplasm] | several | - | (WP_038635897.1 and WP_038640642.1) or (WP_003028691.1 and WP_038635897.1 and WP_038635901.1) or (WP_003028691.1 and WP_038635897.1 and WP_038640642.1) or (WP_038640638.1 and WP_038640640.1 and WP_038640642.1) or (WP_038640638.1 and WP_038640640.1 and WP_038640644.1) | -
Formate dehydrogenase (quinone-8) (periplasm) | 2 H+ [cytosol] + Ubiquinone-8 [cytosol] + Formate [periplasm] => CO2 [cytosol] + Ubiquinol-8 [cytosol] + H+ [periplasm] | several | 1.2.2.1 | (WP_003028691.1 and WP_038635897.1 and WP_038635901.1) or (WP_038640638.1 and WP_038640640.1 and WP_038640642.1) | -
Glycerol-3-phosphate dehydrogenase (ubiquinone-8) | Glycerol 3-phosphate + Ubiquinone-8 => Dihydroxyacetone phosphate + Ubiquinol-8 | cytosol | - | WP_038634920.1 or (WP_038642246.1 and WP_038642248.1 and WP_038642250.1) | -
Glucose dehydrogenase (ubiquinone-8 as acceptor) | Ubiquinone-8 [cytosol] + D-Glucose [extracellular space] + H2O [extracellular space] => Ubiquinol-8 [cytosol] + D-Gluconate [extracellular space] + H+ [extracellular space] | several | - | WP_038642994.1 | -
Glucose dehydrogenase (ubiquinone-8 as acceptor) (periplasm) | Ubiquinone-8 [cytosol] + D-Glucose [periplasm] + H2O [periplasm] => Ubiquinol-8 [cytosol] + D-Gluconate [periplasm] + H+ [periplasm] | several | - | WP_038639194.1 or WP_038642994.1 | -
Hydrogenase (ubiquinone-8: 2 protons) | 2 H+ [cytosol] + H2 [cytosol] + Ubiquinone-8 [cytosol] => Ubiquinol-8 [cytosol] + 2 H+ [extracellular space] | several | - | (WP_003024486.1 and WP_038633838.1) or (WP_038637913.1 and WP_038637915.1 and WP_071888112.1) or (hycG and WP_006687169.1 and WP_038633082.1 and WP_038633085.1 and WP_038633088.1 and WP_038633091.1) | -
Hydrogenase (ubiquinone-8: 2 protons) (periplasm) | 2 H+ [cytosol] + H2 [cytosol] + Ubiquinone-8 [cytosol] => Ubiquinol-8 [cytosol] + 2 H+ [periplasm] | several | - | (WP_003024486.1 and WP_038633838.1) or (WP_038637913.1 and WP_038637915.1 and WP_071888112.1) or (WP_003024486.1 and hybA and WP_038633838.1 and WP_038633842.1) or (hycG and WP_006687169.1 and WP_038633082.1 and WP_038633085.1 and WP_038633088.1 and WP_038633091.1) | -
D-lactate dehydrogenase | D-Lactate + Ubiquinone-8 => Pyruvate + Ubiquinol-8 | cytosol | - | WP_038641949.1 | -
Pyruvate oxidase | H2O + Pyruvate + Ubiquinone-8 => Acetate + CO2 + Ubiquinol-8 | cytosol | - | WP_038641866.1 | -
L-Lactate dehydrogenase (ubiquinone) | L-Lactate + Ubiquinone-8 => Pyruvate + Ubiquinol-8 | cytosol | 1.1.2.3 | WP_038635300.1 or (WP_038636879.1 and WP_038636881.1 and WP_038642987.1) | -
NADH dehydrogenase (ubiquinone-8 & 3 protons) | 4 H+ [cytosol] + NADH [cytosol] + Ubiquinone-8 [cytosol] => NAD+ [cytosol] + Ubiquinol-8 [cytosol] + 3 H+ [extracellular space] | several | 1.6.5.3 | nuoM and nuoI and nuoH and nuoB and nuoA and nuoF and WP_006683659.1 and WP_006683660.1 and WP_006683663.1 and WP_038642295.1 and WP_038642298.1 and WP_038642300.1 and WP_038643275.1 | -
NADH dehydrogenase (ubiquinone-8 & 3 protons) (periplasm) | 4 H+ [cytosol] + NADH [cytosol] + Ubiquinone-8 [cytosol] => NAD+ [cytosol] + Ubiquinol-8 [cytosol] + 3 H+ [periplasm] | several | 1.6.5.3 | nuoM and nuoI and nuoH and nuoB and nuoA and nuoF and WP_006683659.1 and WP_006683660.1 and WP_006683663.1 and WP_038642295.1 and WP_038642298.1 and WP_038642300.1 and WP_038643275.1 | -
NADH dehydrogenase (ubiquinone-8 ) | H+ + NADH + Ubiquinone-8 => NAD+ + Ubiquinol-8 | cytosol | - | WP_038639829.1 | -
NADPH Quinone Reductase (Ubiquinone-8) | H+ + NADPH + Ubiquinone-8 => NADP+ + Ubiquinol-8 | cytosol | - | WP_006688047.1 or WP_038642960.1 | -
NAD transhydrogenase | NAD+ + NADPH => NADH + NADP+ | cytosol | 1.6.1.3 | WP_032940238.1 or (WP_038640472.1 and WP_038643154.1) | -
Nitrate reductase (Ubiquinol-8) | 2 H+ [cytosol] + Nitrate [cytosol] + Ubiquinol-8 [cytosol] => H2O [cytosol] + Nitrite [cytosol] + Ubiquinone-8 [cytosol] + 2 H+ [extracellular space] | several | - | WP_008784959.1 and WP_038641116.1 and WP_038641118.1 and WP_038641120.1 | -
Nitrite Reductase (NADH) | 5 H+ + 3 NADH + Nitrite => 2 H2O + 3 NAD+ + Ammonium | cytosol | 1.7.1.4 | WP_038634820.1 and WP_038634824.1 | -
Nitrate reductase (Ubiquinol-8) (periplasm) | 2 H+ [cytosol] + Nitrate [cytosol] + Ubiquinol-8 [cytosol] => H2O [cytosol] + Nitrite [cytosol] + Ubiquinone-8 [cytosol] + 2 H+ [periplasm] | several | - | (WP_008784959.1 and WP_038641116.1 and WP_038641118.1 and WP_038641120.1) or (WP_038640657.1 and WP_038640659.1 and WP_038640661.1 and WP_038640663.1) or (WP_038640661.1 and WP_038640663.1 and WP_038641118.1 and WP_038641120.1) | -
QRr | H+ + NADPH + Ubiquinone => NADP+ + Ubiquinol | cytosol | - | WP_000903281.1 | -
Succinate dehyrdogenase | FADH2 + Ubiquinone-8 => FAD + Ubiquinol-8 | cytosol | - | WP_005122550.1 and WP_038638885.1 and WP_038638888.1 and WP_042309715.1 | -
Tetrathionate Dehydrogenase ubiquinone 8  periplasm | Ubiquinol-8 [cytosol] + Tetrathionate [periplasm] => Ubiquinone-8 [cytosol] + 2 H+ [periplasm] + 2 Thiosulfate [periplasm] | several | - | - | -
NAD(P) transhydrogenase | NADH [cytosol] + NADP+ [cytosol] + 2 H+ [extracellular space] => 2 H+ [cytosol] + NAD+ [cytosol] + NADPH [cytosol] | several | 1.6.1.1 | WP_038640472.1 and WP_038643154.1 | -
NAD(P) transhydrogenase (periplasm) | NADH [cytosol] + NADP+ [cytosol] + 2 H+ [periplasm] => 2 H+ [cytosol] + NAD+ [cytosol] + NADPH [cytosol] | several | 1.6.1.1 | WP_038640472.1 and WP_038643154.1 | -
Thioredoxin reductase (NADPH) | H+ + NADPH + Oxidized thioredoxin => NADP+ + Reduced thioredoxin | cytosol | 1.8.1.9 | trxC or WP_003831889.1 or WP_038638660.1 or (trxA and WP_003831889.1) or (trxC and WP_003831889.1) | -
Crotonobetainyl-CoA: carnitine CoA transferase | L-Carnitine + Crotonobetainyl-CoA <=> L-Carnitinyl-CoA + Crotonobetaine | cytosol | 2.8.3.21 | WP_038637101.1 | -
Carnityl-CoA dehydratse | L-Carnitinyl-CoA <=> Crotonobetainyl-CoA + H2O | cytosol | 4.2.1.149 | WP_038637097.1 | -
Cytochrome oxidase bd (menaquinol-8: 2 protons) (periplasm) | 2 H+ [cytosol] + Menaquinol 8 [cytosol] + 0.5 O2 [cytosol] => H2O [cytosol] + Menaquinone 8 [cytosol] + 2 H+ [periplasm] | several | - | WP_038637900.1 and WP_038637903.1 | -
Formate Dehydrogenase (menaquinone-8: 2 protons) | Formate [cytosol] + 3 H+ [cytosol] + Menaquinone 8 [cytosol] => CO2 [cytosol] + Menaquinol 8 [cytosol] + 2 H+ [extracellular space] | several | 1.2.2.1 | (WP_003028691.1 and WP_038635897.1 and WP_038635901.1) or (WP_038640638.1 and WP_038640640.1 and WP_038640642.1) | -
Dimethyl sulfoxide reductase (Menaquinol 8) | Menaquinol 8 [cytosol] + Dimethyl sulfoxide [extracellular space] => Menaquinone 8 [cytosol] + Dimethyl sulfide [extracellular space] + H2O [extracellular space] | several | - | WP_038639603.1 and WP_038643104.1 | -
Formate Dehydrogenase (menaquinone-8) (periplasm) | 2 H+ [cytosol] + Menaquinone 8 [cytosol] + Formate [periplasm] => Menaquinol 8 [cytosol] + CO2 [periplasm] + H+ [periplasm] | several | - | (WP_003028691.1 and WP_038635897.1 and WP_038635901.1) or (WP_003028691.1 and WP_038635897.1 and WP_038640642.1) or (WP_038640638.1 and WP_038640640.1 and WP_038640642.1) or (WP_038640638.1 and WP_038640640.1 and WP_038640644.1) | -
Dimethyl sulfoxide reductase (Menaquinol 8) (periplasm) | Menaquinol 8 [cytosol] + Dimethyl sulfoxide [periplasm] => Menaquinone 8 [cytosol] + Dimethyl sulfide [periplasm] + H2O [periplasm] | several | - | WP_038639603.1 and WP_038643104.1 | -
Formate Dehydrogenase (menaquinone-8) (periplasm) | 2 H+ [cytosol] + Menaquinone 8 [cytosol] + Formate [periplasm] => CO2 [cytosol] + Menaquinol 8 [cytosol] + H+ [periplasm] | several | 1.2.2.1 | (WP_003028691.1 and WP_038635897.1 and WP_038635901.1) or (WP_038640638.1 and WP_038640640.1 and WP_038640642.1) | -
Nitrate reductase (Menaquinol-8) | 2 H+ [cytosol] + Menaquinol 8 [cytosol] + Nitrate [cytosol] => H2O [cytosol] + Menaquinone 8 [cytosol] + Nitrite [cytosol] + 2 H+ [extracellular space] | several | - | WP_008784959.1 and WP_038641116.1 and WP_038641118.1 and WP_038641120.1 | -
Glycerol-3-phosphate dehydrogenase (menaquinone-8) | Glycerol 3-phosphate + Menaquinone 8 => Dihydroxyacetone phosphate + Menaquinol 8 | cytosol | - | WP_038642246.1 and WP_038642248.1 and WP_038642250.1 | -
Nitrate reductase (Menaquinol-8) (periplasm) | 2 H+ [cytosol] + Menaquinol 8 [cytosol] + Nitrate [cytosol] => H2O [cytosol] + Menaquinone 8 [cytosol] + Nitrite [cytosol] + 2 H+ [periplasm] | several | - | (WP_008784959.1 and WP_038641116.1 and WP_038641118.1 and WP_038641120.1) or (WP_038640657.1 and WP_038640659.1 and WP_038640661.1 and WP_038640663.1) or (WP_038640661.1 and WP_038640663.1 and WP_038641118.1 and WP_038641120.1) | -
Hydrogenase (menaquinone8: 2 protons) (periplasm) | 2 H+ [cytosol] + H2 [cytosol] + Menaquinone 8 [cytosol] => Menaquinol 8 [cytosol] + 2 H+ [periplasm] | several | - | (WP_003024486.1 and WP_038633838.1) or (WP_038637913.1 and WP_038637915.1 and WP_071888112.1) or (WP_003024486.1 and hybA and WP_038633838.1 and WP_038633842.1) | -
Trimethylamine N-oxide reductase (menaquinol 8) | Menaquinol 8 [cytosol] + H+ [extracellular space] + Trimethylamine N-oxide [extracellular space] => Menaquinone 8 [cytosol] + H2O [extracellular space] + Trimethylamine [extracellular space] | several | - | (WP_038639603.1 and WP_038643104.1) or (WP_038642033.1 and WP_038642035.1) | -
L-Lactate dehydrogenase (menaquinone) | L-Lactate + Menaquinone 8 => Menaquinol 8 + Pyruvate | cytosol | 1.1.2.3 | WP_038635300.1 or (WP_038636879.1 and WP_038636881.1 and WP_038642987.1) | -
Trimethylamine N-oxide reductase (menaquinol 8) (periplasm) | Menaquinol 8 [cytosol] + H+ [periplasm] + Trimethylamine N-oxide [periplasm] => Menaquinone 8 [cytosol] + H2O [periplasm] + Trimethylamine [periplasm] | several | - | (WP_038639603.1 and WP_038643104.1) or (WP_038642033.1 and WP_038642035.1) | -
NADH dehydrogenase (menaquinone-8 & 0 protons) | H+ + Menaquinone 8 + NADH => Menaquinol 8 + NAD+ | cytosol | - | WP_038639541.1 or WP_038639829.1 | -
NADH dehydrogenase (menaquinone-8 & 3 protons) (periplasm) | 4 H+ [cytosol] + Menaquinone 8 [cytosol] + NADH [cytosol] => Menaquinol 8 [cytosol] + NAD+ [cytosol] + 3 H+ [periplasm] | several | 1.6.5.3 | nuoM and nuoI and nuoH and nuoB and nuoA and nuoF and WP_006683659.1 and WP_006683660.1 and WP_006683663.1 and WP_038642295.1 and WP_038642298.1 and WP_038642300.1 and WP_038643275.1 | -
NADH dehydrogenase (menaquinone-8 & 2 protons) | 3 H+ [cytosol] + Menaquinone 8 [cytosol] + NADH [cytosol] => Menaquinol 8 [cytosol] + NAD+ [cytosol] + 2 H+ [extracellular space] | several | 1.6.5.3 | nuoM and nuoI and nuoH and nuoB and nuoA and nuoF and WP_006683659.1 and WP_006683660.1 and WP_006683663.1 and WP_038642295.1 and WP_038642298.1 and WP_038642300.1 and WP_038643275.1 | -
NADPH Quinone Reductase (Menaquinone-8) | H+ + Menaquinone 8 + NADPH => Menaquinol 8 + NADP+ | cytosol | - | WP_006688047.1 or WP_038639541.1 | -
Dimethyl sulfoxide reductase (Demethylmenaquinol 8) | 2-Demethylmenaquinol 8 [cytosol] + Dimethyl sulfoxide [extracellular space] => 2-Demethylmenaquinone 8 [cytosol] + Dimethyl sulfide [extracellular space] + H2O [extracellular space] | several | - | WP_038639603.1 and WP_038643104.1 | -
Glycerol-3-phosphate dehydrogenase (demethylmenaquinone-8) | 2-Demethylmenaquinone 8 + Glycerol 3-phosphate => 2-Demethylmenaquinol 8 + Dihydroxyacetone phosphate | cytosol | 1.1.99.5 | WP_038642246.1 and WP_038642248.1 and WP_038642250.1 | -
Dimethyl sulfoxide reductase (Demethylmenaquinol 8) (periplasm) | 2-Demethylmenaquinol 8 [cytosol] + Dimethyl sulfoxide [periplasm] => 2-Demethylmenaquinone 8 [cytosol] + Dimethyl sulfide [periplasm] + H2O [periplasm] | several | - | WP_038639603.1 and WP_038643104.1 | -
Hydrogenase (Demethylmenaquinone-8: 2 protons) | 2-Demethylmenaquinone 8 [cytosol] + 2 H+ [cytosol] + H2 [cytosol] => 2-Demethylmenaquinol 8 [cytosol] + 2 H+ [extracellular space] | several | 1.18.99.1 | (WP_003024486.1 and WP_038633838.1) or (WP_038637913.1 and WP_038637915.1 and WP_071888112.1) | -
Trimethylamine N-oxide reductase (demethylmenaquinol 8) | 2-Demethylmenaquinol 8 [cytosol] + H+ [extracellular space] + Trimethylamine N-oxide [extracellular space] => 2-Demethylmenaquinone 8 [cytosol] + H2O [extracellular space] + Trimethylamine [extracellular space] | several | - | (WP_038639603.1 and WP_038643104.1) or (WP_038642033.1 and WP_038642035.1) | -
Hydrogenase (Demethylmenaquinone-8: 2 protons) (periplasm) | 2-Demethylmenaquinone 8 [cytosol] + 2 H+ [cytosol] + H2 [cytosol] => 2-Demethylmenaquinol 8 [cytosol] + 2 H+ [periplasm] | several | 1.18.99.1 | (WP_003024486.1 and WP_038633838.1) or (WP_038637913.1 and WP_038637915.1 and WP_071888112.1) or (WP_003024486.1 and hybA and WP_038633838.1 and WP_038633842.1) | -
Trimethylamine N-oxide reductase (demethylmenaquinol 8) (periplasm) | 2-Demethylmenaquinol 8 [cytosol] + H+ [periplasm] + Trimethylamine N-oxide [periplasm] => 2-Demethylmenaquinone 8 [cytosol] + H2O [periplasm] + Trimethylamine [periplasm] | several | - | (WP_038639603.1 and WP_038643104.1) or (WP_038642033.1 and WP_038642035.1) | -
NADH dehydrogenase (demethylmenaquinone-8 & 3 protons) (periplasm) | 2-Demethylmenaquinone 8 [cytosol] + 4 H+ [cytosol] + NADH [cytosol] => 2-Demethylmenaquinol 8 [cytosol] + NAD+ [cytosol] + 3 H+ [periplasm] | several | 1.6.5.3 | nuoM and nuoI and nuoH and nuoB and nuoA and nuoF and WP_006683659.1 and WP_006683660.1 and WP_006683663.1 and WP_038642295.1 and WP_038642298.1 and WP_038642300.1 and WP_038643275.1 | -
NADH dehydrogenase (demethylmenaquinone-8 & 2.8 protons) | 2-Demethylmenaquinone 8 [cytosol] + 3.8 H+ [cytosol] + NADH [cytosol] => 2-Demethylmenaquinol 8 [cytosol] + NAD+ [cytosol] + 2.8 H+ [extracellular space] | several | 1.6.5.3 | nuoM and nuoI and nuoH and nuoB and nuoA and nuoF and WP_006683659.1 and WP_006683660.1 and WP_006683663.1 and WP_038642295.1 and WP_038642298.1 and WP_038642300.1 and WP_038643275.1 | -
NADH dehydrogenase (demethylmenaquinone-8 & 0 protons) | 2-Demethylmenaquinone 8 + H+ + NADH => 2-Demethylmenaquinol 8 + NAD+ | cytosol | - | WP_038639829.1 | -
NADPH Quinone Reductase (2-Demethylmenaquinone-8) | 2-Demethylmenaquinone 8 + H+ + NADPH => 2-Demethylmenaquinol 8 + NADP+ | cytosol | - | WP_006688047.1 | -
Fumarate reductase | Fumarate + Ubiquinol-8 => Ubiquinone-8 + Succinate | cytosol | - | frdD and WP_006686290.1 and WP_006686291.1 and WP_038636496.1 | -
Succinate dehydrogenase (irreversible) | Ubiquinone-8 + Succinate => Fumarate + Ubiquinol-8 | cytosol | - | WP_005122550.1 and WP_038638885.1 and WP_038638888.1 and WP_042309715.1 | -